One subsystem of Path2Models BMID000000141292, a genome-scale metabolic model of Corynebacterium diphtheriae (strain PW8): 2 reactions and 1 gene.
The model assigns no subsystems; reactions are grouped by the KEGG pathway of their KEGG reaction, so a group may be only a fragment of its pathway. Arrows are two-way because the pipeline did not curate directions.

- H(+) + NADH(2-) + 1-naphthaldehyde <=> (1-naphthyl)methanol + NAD(+) in the intracellular. 1-hydroxymethylnaphthalene:NAD+ oxidoreductase (EC 1.1.1.1), encoded by CDPW8_2072.
- H(+) + NADH(2-) + 2-naphthaldehyde <=> (2-naphthyl)methanol + NAD(+) in the intracellular. (2-naphthyl)methanol:NAD+ oxidoreductase (EC 1.1.1.1, 1.1.1.90), encoded by CDPW8_2072.

Subsystem: Naphthalene degradation